# Sesquiterpenoid and triterpenoid biosynthesis - Streptomyces sp. ID38640
KEGG pathway stid00909
Organism: Streptomyces sp. ID38640 (Prokaryotes > Bacteria > Actinomycetota > Streptomyces)
Genes are placed on KEGG's reference pathway by orthology. The organism may not use every step.
Only part of this genome's gene assignments is listed here.
Class: Metabolism > Metabolism of terpenoids and polyketides

Sesquiterpenoids (C15 terpenoids) are a group of terpenoids consisting of three isoprene units. They are derive from farnesyl diphosphate (FPP) and can be cyclized to produce various skeletal structures. Sesquiterpenoid biosynthesis begins with the loss of diphosphate from FPP under the action of sesquiterpene synthesis enzymes, generating an allylic cation that is highly susceptible to intramolecular attacks. Cyclization of the farnesyl cation may take place onto either of the remaining double bonds with the result that 6-, 10-, or 11-membered rings may be formed. Many sesquiterpenoids have been isolated from plants, fungi, marine organisms, and Streptomyces species. This map shows a few examples of acyclic and cyclic sesquiterpenoids.

## Reactions
* Squalene <=> Diploptene (R07322, EC 5.4.99.17). Catalysed by squalene-hopene/tetraprenyl-beta-curcumene cyclase: shc (G7Z12_05640).
* Squalene => Diplopterol. Squalene + H2O <=> Diplopterol (R07323, EC 4.2.1.129). Catalysed by squalene-hopene/tetraprenyl-beta-curcumene cyclase: shc.
